One subsystem of Path2Models BMID000000140248, a genome-scale metabolic model of Streptomyces coelicolor (strain ATCC BAA-471 / A3(2) / M145): 24 reactions and 38 genes.
The model assigns no subsystems; reactions are grouped by the KEGG pathway of their KEGG reaction, so a group may be only a fragment of its pathway. Arrows are two-way because the pipeline did not curate directions.

- H2O + citraconate(2-) ⇌ D-erythro-3-methylmalate(2-) in the intracellular. R03898 (EC 4.2.1.35), encoded by SCO5553 or SCO5554. KEGG R03898.
- NADH(2-) + CO(2) + 2-oxobutanoate ⇌ D-erythro-3-methylmalate(2-) + NAD(+) in the intracellular. (2R,3S)-3-methylmalate:NAD+ oxidoreductase (EC 1.1.1.85, 1.1.1.n5), encoded by SCO5522. KEGG R00994.
- H(+) + NADH(2-) + NH4(+) + 3-methyl-2-oxobutanoate ⇌ L-valine zwitterion + H2O + NAD(+) in the intracellular. L-Valine:NAD+ oxidoreductase(deaminating) (EC 1.4.1.23, 1.4.1.9), encoded by SCO4089 or SCO1546 or SCO5523 or SCO6222. KEGG R01434.
- H(+) + NADH(2-) + (2S)-2-isopropyl-3-oxosuccinate(2-) ⇌ NAD(+) + (2R,3S)-3-isopropylmalate(2-) in the intracellular. 3-Isopropylmalate:NAD+ oxidoreductase (EC 1.1.1.85), encoded by SCO5522 or MetaCyc_SCO5522_MONOMER. KEGG R04426.
- (2R,3S)-3-isopropylmalate(2-) ⇌ 2-isopropylmaleate(2-) + H2O in the intracellular. 3-Isopropylmalate hydro-lyase (EC 4.2.1.33), encoded by SCO5553 or SCO5554. KEGG R04001.
- (2S)-2-isopropylmalate(2-) ⇌ 2-isopropylmaleate(2-) + H2O in the intracellular. 2-Isopropylmalate hydro-lyase (EC 4.2.1.33), encoded by SCO5553 or SCO5554 or MetaCyc_SCO5553_MONOMER or MetaCyc_SCO5554_MONOMER. KEGG R03968.
- H(+) + NADH(2-) + NH4(+) + 4-methyl-2-oxopentanoate ⇌ L-leucine zwitterion + H2O + NAD(+) in the intracellular. L-leucine:NAD+ oxidoreductase (deaminating) (EC 1.4.1.9), encoded by SCO1546 or SCO5523. KEGG R01088.
- 4-methyl-2-oxopentanoate + L-glutamate ⇌ L-leucine zwitterion + 2-oxoglutarate in the intracellular. L-Leucine:2-oxoglutarate aminotransferase (EC 2.6.1.42, 2.6.1.6, 2.6.1.67), encoded by SCO1546 or SCO5523 or MetaCyc_SCO5523_MONOMER. KEGG R01090.
- 3-methyl-2-oxobutanoate + L-glutamate ⇌ L-valine zwitterion + 2-oxoglutarate in the intracellular. L-Valine:2-oxoglutarate aminotransferase (EC 2.6.1.42, 2.6.1.6), encoded by SCO1546 or SCO5523 or SCO4089 or SCO6222 or MetaCyc_SCO5523_MONOMER. KEGG R01214.
- 2-oxoglutarate + L-isoleucine zwitterion ⇌ (S)-3-methyl-2-oxovalerate + L-glutamate in the intracellular. L-Isoleucine:2-oxoglutarate aminotransferase (EC 2.6.1.42, 2.6.1.67), encoded by SCO1546 or SCO5523 or MetaCyc_SCO5523_MONOMER. KEGG R02199.
- H2O + (S)-3-methyl-2-oxovalerate ⇌ (2R,3R)-2,3-dihydroxy-3-methylpentanoate in the intracellular. (R)-2,3-Dihydroxy-3-methylpentanoate hydro-lyase (EC 4.2.1.9), encoded by SCO1176 or SCO1888 or SCO3345 or MetaCyc_SCO1176_MONOMER or MetaCyc_SCO1888_MONOMER or MetaCyc_SCO3345_MONOMER. KEGG R05070.
- H(+) + (R)-3-hydroxy-3-methyl-2-oxopentanoate + NADPH ⇌ (2R,3R)-2,3-dihydroxy-3-methylpentanoate + NADP(+) in the intracellular. (R)-2,3-Dihydroxy-3-methylpentanoate:NADP+ oxidoreductase (isomerizing) (EC 1.1.1.86), encoded by SCO5514 or SCO7154. KEGG R05068.
- H(+) + 3-hydroxy-3-methyl-2-oxobutanoate + NADPH ⇌ NADP(+) + 2,3-dihydroxy-3-methylbutanoate in the intracellular. (R)-2,3-Dihydroxy-3-methylbutanoate:NADP+ oxidoreductase (isomerizing) (EC 1.1.1.86), encoded by SCO5514 or SCO7154. KEGG R04440.
- 2,3-dihydroxy-3-methylbutanoate ⇌ H2O + 3-methyl-2-oxobutanoate in the intracellular. 2,3-Dihydroxy-3-methylbutanoate hydro-lyase (EC 4.2.1.9), encoded by SCO1176 or SCO1888 or SCO3345 or MetaCyc_SCO1176_MONOMER or MetaCyc_SCO1888_MONOMER or MetaCyc_SCO3345_MONOMER. KEGG R01209, R04441.
- H2O + acetyl-CoA(4-) + 3-methyl-2-oxobutanoate ⇌ H(+) + CoA + (2S)-2-isopropylmalate(2-) in the intracellular. acetyl-CoA:3-methyl-2-oxobutanoate C-acetyltransferase (thioester-hydrolysing, carboxymethyl-forming) (EC 2.3.3.13, 4.1.3.12), encoded by SCO2528 or SCO5529 or MetaCyc_SCO2528_MONOMER or MetaCyc_SCO5529_MONOMER. KEGG R01213.
- 3-methyl-2-oxobutanoate + L-alanine zwitterion ⇌ L-valine zwitterion + pyruvate in the intracellular. L-Valine:pyruvate aminotransferase (EC 2.6.1.66), encoded by SCO6222 or SCO1546 or SCO4089 or SCO5523 or MetaCyc_SCO3306_MONOMER. KEGG R01215.
- H(+) + 2-oxobutanoate + pyruvate ⇌ (S)-2-hydroxy-2-ethyl-3-oxobutanoate + CO(2) in the intracellular. pyruvate:2-oxobutanoate acetaldehydetransferase (decarboxylating) (EC 2.2.1.6, 4.1.3.18), encoded by SCO2769 or SCO5512 or SCO5513 or SCO6584 or MetaCyc_SCO5512_MONOMER or MetaCyc_SCO5513_MONOMER or MetaCyc_SCO6975_MONOMER or MetaCyc_SCO2769_MONOMER or MetaCyc_SCO6584_MONOMER. KEGG R08648.
- (S)-2-hydroxy-2-ethyl-3-oxobutanoate ⇌ (R)-3-hydroxy-3-methyl-2-oxopentanoate in the intracellular. (S)-2-Aceto-2-hydroxybutanoate:NADP+ oxidoreductase (isomerizing) (EC 1.1.1.86, 5.4.99.3), encoded by SCO5514 or SCO7154. KEGG R05069.
- H(+) + 2 pyruvate ⇌ CO(2) + 2-acetyllactate in the intracellular. pyruvate:pyruvate acetaldehydetransferase (decarboxylating) (EC 2.2.1.6, 4.1.3.18), encoded by SCO2769 or SCO5512 or SCO5513 or SCO6584 or MetaCyc_SCO5512_MONOMER or MetaCyc_SCO5513_MONOMER or MetaCyc_SCO6975_MONOMER or MetaCyc_SCO2769_MONOMER or MetaCyc_SCO6584_MONOMER. KEGG R00006, R00226.
- 3-hydroxy-3-methyl-2-oxobutanoate ⇌ 2-acetyllactate in the intracellular. 2-Acetolactate methylmutase (EC 1.1.1.86, 5.4.99.3), encoded by SCO5514 or SCO7154. KEGG R03052, R05071.
- H(+) + (2S)-2-isopropyl-3-oxosuccinate(2-) ⇌ CO(2) + 4-methyl-2-oxopentanoate in the intracellular. R01652 (EC 1.1.1.85), encoded by SCO5522. KEGG R01652.
- H2O + L-isoleucine zwitterion + NAD(+) ⇌ H(+) + NADH(2-) + NH4(+) + (S)-3-methyl-2-oxovalerate in the intracellular. L-Isoleucine:NAD+ oxidoreductase(deaminating) (EC 1.4.1.9), encoded by SCO1546 or SCO5523. KEGG R02196.
- NH4(+) + 2-oxobutanoate ⇌ L-threonine zwitterion in the intracellular. L-threonine ammonia-lyase (2-oxobutanoate-forming) (EC 4.3.1.19), encoded by SCO0821 or SCO4962 or MetaCyc_SCO7292_MONOMER or MetaCyc_SCO0821_MONOMER or MetaCyc_SCO4962_MONOMER. KEGG R00996.
- H2O + citraconate(2-) ⇌ D-citramalate(2-) in the intracellular. (R)-2-Methylmalate hydro-lyase (EC 4.2.1.35), encoded by SCO5553 or SCO5554. KEGG R03896.

Genes: SCO0821, SCO4962, MetaCyc_SCO7292_MONOMER, MetaCyc_SCO0821_MONOMER, MetaCyc_SCO4962_MONOMER, SCO1546, SCO5523, SCO4089, SCO6222, MetaCyc_SCO5523_MONOMER, SCO5553, SCO5554, SCO5522, SCO5514, SCO7154, MetaCyc_SCO5553_MONOMER, MetaCyc_SCO5554_MONOMER, MetaCyc_SCO5522_MONOMER, SCO2528, SCO5529, MetaCyc_SCO2528_MONOMER, MetaCyc_SCO5529_MONOMER, MetaCyc_SCO3306_MONOMER, SCO1176, SCO1888, SCO3345, MetaCyc_SCO1176_MONOMER, MetaCyc_SCO1888_MONOMER, MetaCyc_SCO3345_MONOMER, SCO2769, SCO5512, SCO5513, SCO6584, MetaCyc_SCO5512_MONOMER, MetaCyc_SCO5513_MONOMER, MetaCyc_SCO6975_MONOMER, MetaCyc_SCO2769_MONOMER, MetaCyc_SCO6584_MONOMER

Subsystem: Valine, leucine and isoleucine biosynthesis